Vancomycin resistance - Limnohabitans sp. INBF002
KEGG pathway limi01502
Organism: Limnohabitans sp. INBF002 (Prokaryotes > Bacteria > Betaproteobacteria > Limnohabitans)
The steps and any description are KEGG's general ones. This genome's genes are matched to them by orthology.
Only part of this genome's gene assignments is listed here.
Class: Human Diseases > Drug resistance: antimicrobial

## Genes
  mraY (LINBF2_03860): phospho-N-acetylmuramoyl-pentapeptide-transferase [K01000; EC 2.7.8.13]
  dadX (LINBF2_00520): alanine racemase [K01775; EC 5.1.1.1]
  ddlB (LINBF2_03910): D-alanine-D-alanine ligase [K01921; EC 6.3.2.4]
  murF (LINBF2_03850): UDP-N-acetylmuramoyl-tripeptide--D-alanyl-D-alanine ligase [K01929; EC 6.3.2.10]
  murG (LINBF2_03890): UDP-N-acetylglucosamine--N-acetylmuramyl-(pentapeptide) pyrophosphoryl-undecaprenol N-acetylglucosamine transferase [K02563; EC 2.4.1.227]
